AGORA2 Klebsiella pneumoniae subsp pneumoniae KPNIH23: Transport, periplasmatic (part 1 of 3)
Organism: Klebsiella pneumoniae subsp pneumoniae KPNIH23
489 reactions.
Reactions are grouped by the subsystem they have in other AGORA2 strains.

1. (S)-propane-1,2-diol diffusion extracellular to periplasm (12PPD_Stex)
   (S)-propane-1,2-diol [extracellular] <=> (S)-propane-1,2-diol [periplasm]

2. S-Propane-1,2-diol facilitated transport, periplasmatic (12PPDtpp)
   (S)-propane-1,2-diol [periplasm] <=> (S)-propane-1,2-diol [cytoplasm]

3. Propane-1,3-diol diffusion extracellular to periplasm (13PPDtex)
   Propane-1,3-diol [extracellular] <=> Propane-1,3-diol [periplasm]

4. 1,3-propanediol transporter via diffusion, periplasmatic (13PPDtpp)
   Propane-1,3-diol [periplasm] <=> Propane-1,3-diol [cytoplasm]

5. 1,5-Diaminopentane diffusion extracellular to periplasm (15DAPtex)
   1,5-Diaminopentane [extracellular] <=> 1,5-Diaminopentane [periplasm]

6. Lysine/Cadaverine antiporter, periplasmatic (CADVtpp)
   1,5-Diaminopentane [cytoplasm] + proton [periplasm] + L-lysine [periplasm] <=> 1,5-Diaminopentane [periplasm] + proton [cytoplasm] + L-lysine [cytoplasm]

7. L-lysine reversible transport via proton symport, periplasmatic (LYSt2rpp)
   proton [periplasm] + L-lysine [periplasm] <=> proton [cytoplasm] + L-lysine [cytoplasm]

8. L-lysine transport out via proton antiport (cytoplasm to extracellular), periplasmatic (LYSt3pp)
   proton [periplasm] + L-lysine [cytoplasm] => proton [cytoplasm] + L-lysine [periplasm]

9. L-lysine diffusion extracellular to periplasm (LYS_Ltex)
   L-lysine [extracellular] <=> L-lysine [periplasm]

10. 1,5-Diaminopentane (cadaverine) export, periplasmatic (15DAPtpp)
   1,5-Diaminopentane [cytoplasm] => 1,5-Diaminopentane [periplasm]

11. 2-Demethylmenaquinone 8 diffusion extracellular to periplasm (2DMMQ8tex)
   2-Demethylmenaquinone 8 [extracellular] <=> 2-Demethylmenaquinone 8 [periplasm]

12. 2-Demethylmenaquinone 8 uptake via ABC transporter, periplasmatic (2DMMQ8abcpp)
   2-Demethylmenaquinone 8 [periplasm] + ATP [cytoplasm] + Water [cytoplasm] => 2-Demethylmenaquinone 8 [cytoplasm] + ADP [cytoplasm] + proton [cytoplasm] + hydrogenphosphate [cytoplasm]

13. 2-Hydroxyphenylacetate diffusion extracellular to periplasm (2HYOXPLACtex)
   2-Hydroxyphenylacetate [extracellular] <=> 2-Hydroxyphenylacetate [periplasm]

14. 2-Hydroxyphenylacetate transport in via proton symport reversible, periplasmatic (2HYOXPLACt2rpp)
   2-Hydroxyphenylacetate [periplasm] + proton [periplasm] <=> 2-Hydroxyphenylacetate [cytoplasm] + proton [cytoplasm]

15. (3,4-dihydroxyphenyl)acetate diffusion extracellular to periplasm (34DHPHAtex)
   (3,4-dihydroxyphenyl)acetate [extracellular] <=> (3,4-dihydroxyphenyl)acetate [periplasm]

16. (3,4-dihydroxyphenyl)acetate transport in via proton symport reversible, periplasmatic (34DHPHAt2rpp)
   (3,4-dihydroxyphenyl)acetate [periplasm] + proton [periplasm] <=> (3,4-dihydroxyphenyl)acetate [cytoplasm] + proton [cytoplasm]

17. L-dopa diffusion extracellular to periplasm (34DHPHEtex)
   L-dopa [extracellular] <=> L-dopa [periplasm]

18. L-Dopa/Dopamine antiport, periplasmatic (DOPA34DHPHEtpp)
   L-dopa [periplasm] + Dopamine [cytoplasm] <=> L-dopa [cytoplasm] + Dopamine [periplasm]

19. Dopamine diffusion extracellular to periplasm (DOPAtex)
   Dopamine [extracellular] <=> Dopamine [periplasm]

20. 3-Hydroxyphenylacetate diffusion extracellular to periplasm (3HPHACtex)
   3-Hydroxyphenylacetate [extracellular] <=> 3-Hydroxyphenylacetate [periplasm]

21. 3-Hydroxyphenylacetate transport in via proton symport reversible, periplasmatic (33HPHACt2rpp)
   3-Hydroxyphenylacetate [periplasm] + proton [periplasm] <=> 3-Hydroxyphenylacetate [cytoplasm] + proton [cytoplasm]

22. 4-Aminobutanoate diffusion extracellular to periplasm (4ABUTtex)
   4-Aminobutanoate [extracellular] <=> 4-Aminobutanoate [periplasm]

23. Transport of 4-Aminobutyrate  via Proton Symport, Reversible, periplasmatic (ABUTt2rpp)
   4-Aminobutanoate [periplasm] + proton [periplasm] <=> 4-Aminobutanoate [cytoplasm] + proton [cytoplasm]

24. 5-aminosalicylic acid (Mesalamine) diffusion extracellular to periplasm (5ASAtex)
   5-Aminosalicylic Acid (Mesalamine) [extracellular] <=> 5-Aminosalicylic Acid (Mesalamine) [periplasm]

25. 5-aminosalicylic acid permease, periplasmatic (5ASAppp)
   5-Aminosalicylic Acid (Mesalamine) [periplasm] <=> 5-Aminosalicylic Acid (Mesalamine) [cytoplasm]

26. 5-Fluorouracil diffusion extracellular to periplasm (5FURAtex)
   5-Fluorouracil [extracellular] <=> 5-Fluorouracil [periplasm]

27. 5-Fluorouracil transport via Faciliated Diffusion, periplasmatic (5FURAtpp)
   5-Fluorouracil [periplasm] <=> 5-Fluorouracil [cytoplasm]

28. 7-Aminoclonazepam diffusion extracellular to periplasm (7A_CZPtex)
   7-Aminoclonazepam [extracellular] <=> 7-Aminoclonazepam [periplasm]

29. L-arabinitol diffusion extracellular to periplasm (ABTtex)
   L-arabinitol [extracellular] <=> L-arabinitol [periplasm]

30. L-Arabitol Transport in via Proton Symporter, periplasmatic (ABT_Lt2pp)
   L-arabinitol [periplasm] + proton [periplasm] <=> L-arabinitol [cytoplasm] + proton [cytoplasm]

31. N-Acetyl-5-Aminosalicylic Acid permease, periplasmatic (AC5ASAppp)
   N-Acetyl-5-Aminosalicylic Acid [cytoplasm] <=> N-Acetyl-5-Aminosalicylic Acid [periplasm]

32. N-Acetyl-5-Aminosalicylic Acid diffusion extracellular to periplasm (AC5ASAtex)
   N-Acetyl-5-Aminosalicylic Acid [extracellular] <=> N-Acetyl-5-Aminosalicylic Acid [periplasm]

33. acetaldehyde diffusion extracellular to periplasm (ACALDtex)
   Acetaldehyde [extracellular] <=> Acetaldehyde [periplasm]

34. Acetaldehyde Reversible Transport, periplasmatic (ACALDtpp)
   Acetaldehyde [periplasm] <=> Acetaldehyde [cytoplasm]

35. N-acetyl-D-glucosamine diffusion extracellular to periplasm (ACGAMtex)
   N-acetyl-D-glucosamine [extracellular] <=> N-acetyl-D-glucosamine [periplasm]

36. N-Acetyl-D-glucosamine transport via PEP:Pyr PTS, periplasmatic (ACGAptspp)
   N-acetyl-D-glucosamine [periplasm] + Phosphoenolpyruvate [cytoplasm] => N-acetyl-D-glucosamine 6-phosphate(2-) [cytoplasm] + Pyruvate [cytoplasm]

37. N-Acetylisoniazid permease, periplasmatic (ACISNZDppp)
   N-Acetylisoniazid [cytoplasm] <=> N-Acetylisoniazid [periplasm]

38. N-Acetylisoniazid diffusion extracellular to periplasm (ACISNZDtex)
   N-Acetylisoniazid [extracellular] <=> N-Acetylisoniazid [periplasm]

39. (R)-Acetoin diffusion extracellular to periplasm (ACTN_Rtex)
   (R)-Acetoin [extracellular] <=> (R)-Acetoin [periplasm]

40. R acetoin diffusion, periplasmatic (ACTNdiffpp)
   (R)-Acetoin [periplasm] <=> (R)-Acetoin [cytoplasm]

41. acetate diffusion extracellular to periplasm (ACtex)
   Acetate [extracellular] <=> Acetate [periplasm]

42. acetate transporter, periplasmatic (ACtrpp)
   Acetate [periplasm] <=> Acetate [cytoplasm]

43. Adenosine diffusion extracellular to periplasm (ADNtex)
   Adenosine [extracellular] <=> Adenosine [periplasm]

44. Adenosine Transport Cnt3, periplasmatic (ADNCNT3tcpp)
   Adenosine [periplasm] + proton [periplasm] <=> Adenosine [cytoplasm] + proton [cytoplasm]

45. Adenosylcobalamin diffusion extracellular to periplasm (ADOCBLtex)
   Adenosylcobalamin [extracellular] <=> Adenosylcobalamin [periplasm]

46. Adenosylcobalamin transport via ABC system, periplasmatic (ADOCBLabcpp)
   Adenosylcobalamin [periplasm] + ATP [cytoplasm] + Water [cytoplasm] => Adenosylcobalamin [cytoplasm] + ADP [cytoplasm] + proton [cytoplasm] + hydrogenphosphate [cytoplasm]

47. Release of B12 by SIMPle Diffusion, periplasmatic (CBLTDepp)
   Adenosylcobalamin [cytoplasm] => Adenosylcobalamin [periplasm]

48. 2-Oxoglutarate diffusion extracellular to periplasm (AKGtex)
   2-Oxoglutarate [extracellular] <=> 2-Oxoglutarate [periplasm]

49. 2-oxoglutarate reversible transport via symport, periplasmatic (AKGt2rpp)
   2-Oxoglutarate [periplasm] + proton [periplasm] <=> 2-Oxoglutarate [cytoplasm] + proton [cytoplasm]

50. L-alanyl-L-aspartate diffusion extracellular to periplasm (ALAASPtex)
   L-alanyl-L-aspartate [extracellular] <=> L-alanyl-L-aspartate [periplasm]

51. L-alanyl-L-aspartate transport via ABC system, periplasmatic (ALAASPabcpp)
   L-alanyl-L-aspartate [periplasm] + ATP [cytoplasm] + Water [cytoplasm] => ADP [cytoplasm] + L-alanyl-L-aspartate [cytoplasm] + proton [cytoplasm] + hydrogenphosphate [cytoplasm]

52. L-alanyl-L-glutamine diffusion extracellular to periplasm (ALAGLNtex)
   L-alanyl-L-glutamine [extracellular] <=> L-alanyl-L-glutamine [periplasm]

53. L-alanyl-L-glutamine transport via ABC system, periplasmatic (ALAGLNabcpp)
   L-alanyl-L-glutamine [periplasm] + ATP [cytoplasm] + Water [cytoplasm] => ADP [cytoplasm] + L-alanyl-L-glutamine [cytoplasm] + proton [cytoplasm] + hydrogenphosphate [cytoplasm]

54. L-alanyl-L-glutamate diffusion extracellular to periplasm (ALAGLUtex)
   L-alanyl-L-glutamate [extracellular] <=> L-alanyl-L-glutamate [periplasm]

55. L-alanyl-L-glutamate transport via ABC system, periplasmatic (ALAGLUabcpp)
   L-alanyl-L-glutamate [periplasm] + ATP [cytoplasm] + Water [cytoplasm] => ADP [cytoplasm] + L-alanyl-L-glutamate [cytoplasm] + proton [cytoplasm] + hydrogenphosphate [cytoplasm]

56. L-alanylglycine diffusion extracellular to periplasm (ALAGLYtex)
   L-alanylglycine [extracellular] <=> L-alanylglycine [periplasm]

57. L-alanylglycine transport via ABC system, periplasmatic (ALAGLYabcpp)
   L-alanylglycine [periplasm] + ATP [cytoplasm] + Water [cytoplasm] => ADP [cytoplasm] + L-alanylglycine [cytoplasm] + proton [cytoplasm] + hydrogenphosphate [cytoplasm]

58. L-alanyl-L-histidine diffusion extracellular to periplasm (ALAHIStex)
   L-alanyl-L-histidine [extracellular] <=> L-alanyl-L-histidine [periplasm]

59. L-alanyl-L-histidine transport via ABC system, periplasmatic (ALAHISabcpp)
   L-alanyl-L-histidine [periplasm] + ATP [cytoplasm] + Water [cytoplasm] => ADP [cytoplasm] + L-alanyl-L-histidine [cytoplasm] + proton [cytoplasm] + hydrogenphosphate [cytoplasm]

60. L-alanyl-L-leucine diffusion extracellular to periplasm (ALALEUtex)
   L-alanyl-L-leucine [extracellular] <=> L-alanyl-L-leucine [periplasm]

61. L-alanyl-L-leucine transport via ABC system, periplasmatic (ALALEUabcpp)
   L-alanyl-L-leucine [periplasm] + ATP [cytoplasm] + Water [cytoplasm] => ADP [cytoplasm] + L-alanyl-L-leucine [cytoplasm] + proton [cytoplasm] + hydrogenphosphate [cytoplasm]

62. L-alanyl-L-threonine diffusion extracellular to periplasm (ALATHRtex)
   L-alanyl-L-threonine [extracellular] <=> L-alanyl-L-threonine [periplasm]

63. L-alanyl-L-threonine transport via ABC system, periplasmatic (ALATHRabcpp)
   L-alanyl-L-threonine [periplasm] + ATP [cytoplasm] + Water [cytoplasm] => ADP [cytoplasm] + L-alanyl-L-threonine [cytoplasm] + proton [cytoplasm] + hydrogenphosphate [cytoplasm]

64. D-alanine diffusion extracellular to periplasm (ALA_Dtex)
   D-alanine [extracellular] <=> D-alanine [periplasm]

65. D-Alanine Transport via Proton Symport, periplasmatic (DALAt2rpp)
   D-alanine [periplasm] + proton [periplasm] <=> D-alanine [cytoplasm] + proton [cytoplasm]

66. L-alanine diffusion extracellular to periplasm (ALA_Ltex)
   L-alanine [extracellular] <=> L-alanine [periplasm]

67. Transport of Alanine via Pat4, periplasmatic (ALAPAT4tepp)
   L-alanine [periplasm] <=> L-alanine [cytoplasm]

68. L-alanine transport in via proton symport, periplasmatic (ALAt2pp)
   L-alanine [periplasm] + proton [periplasm] => L-alanine [cytoplasm] + proton [cytoplasm]

69. Allantoin diffusion extracellular to periplasm (ALLTNtex)
   Allantoin [extracellular] <=> Allantoin [periplasm]

70. Allatoin transport in via proton symport, periplasmatic (ALLTNt2rpp)
   Allantoin [periplasm] + proton [periplasm] <=> Allantoin [cytoplasm] + proton [cytoplasm]

71. 7-Amino Nitrozepam diffusion extracellular to periplasm (ANZPtex)
   7-Amino Nitrozepam [extracellular] <=> 7-Amino Nitrozepam [periplasm]

72. Arabinotriose diffusion extracellular to periplasm (ARABTTRtex)
   Arabinotriose [extracellular] <=> Arabinotriose [periplasm]

73. L-arabinose diffusion extracellular to periplasm (ARAB_Ltex)
   L-arabinose [extracellular] <=> L-arabinose [periplasm]

74. L-arabinose transport via ABC system, periplasmatic (ARBabcpp), EC 3.6.3.17
   L-arabinose [periplasm] + ATP [cytoplasm] + Water [cytoplasm] => ADP [cytoplasm] + L-arabinose [cytoplasm] + proton [cytoplasm] + hydrogenphosphate [cytoplasm]

75. Arbutin diffusion extracellular to periplasm (ARBTtex)
   Arbutin [extracellular] <=> Arbutin [periplasm]

76. arbutin transport via PEP:Pyr PTS, periplasmatic (ARBTptspp)
   Arbutin [periplasm] + Phosphoenolpyruvate [cytoplasm] => Arbutin 6-phosphate [cytoplasm] + Pyruvate [cytoplasm]

77. L-arginine diffusion extracellular to periplasm (ARG_Ltex)
   L-arginine [extracellular] <=> L-arginine [periplasm]

78. Y+Lat2 Utilized Transport, periplasmatic (r1667pp)
   L-arginine [periplasm] + Ornithine [cytoplasm] <=> L-arginine [cytoplasm] + Ornithine [periplasm]

79. ornithine transport via ABC system, periplasmatic (ORNabcpp), EC 3.6.3.21
   ATP [cytoplasm] + Water [cytoplasm] + Ornithine [periplasm] => ADP [cytoplasm] + proton [cytoplasm] + Ornithine [cytoplasm] + hydrogenphosphate [cytoplasm]

80. Ornithine diffusion extracellular to periplasm (ORNtex)
   Ornithine [extracellular] <=> Ornithine [periplasm]

81. arsenite diffusion extracellular to periplasm (ASO3tex)
   arsenite [extracellular] <=> arsenite [periplasm]

82. arsenite transport via diffusion, periplasmatic (ASO3tpp)
   arsenite [periplasm] <=> arsenite [cytoplasm]

83. arsenate diffusion extracellular to periplasm (ASO4tex)
   arsenate [extracellular] <=> arsenate [periplasm]

84. Arsenate transport via permease, periplasmatic (ASO4tpp)
   arsenate [periplasm] <=> arsenate [cytoplasm]

85. L-aspartate diffusion extracellular to periplasm (ASP_Ltex)
   L-aspartate [extracellular] <=> L-aspartate [periplasm]

86. L-aspartate transport via ABC system, periplasmatic (ASPabcpp), EC 3.6.3.21
   L-aspartate [periplasm] + ATP [cytoplasm] + Water [cytoplasm] => ADP [cytoplasm] + L-aspartate [cytoplasm] + proton [cytoplasm] + hydrogenphosphate [cytoplasm]

87. Aspartate transport via proton symport (2 H) irreversible, periplasmatic (ASPt2_2ipp)
   L-aspartate [periplasm] + 2 proton [periplasm] => L-aspartate [cytoplasm] + 2 proton [cytoplasm]

88. L-asparate transport via proton symport (3 H), periplasmatic (ASPt2_3pp)
   L-aspartate [periplasm] + 3 proton [periplasm] => L-aspartate [cytoplasm] + 3 proton [cytoplasm]

89. (R)-3-hydroxybutyrate diffusion extracellular to periplasm (BHBtex)
   (R)-3-hydroxybutyrate [extracellular] <=> (R)-3-hydroxybutyrate [periplasm]

90. Transport of (R)-3-hydroxybutanoate [extraorganism-cytosol](passive), periplasmatic (BHBtppp)
   (R)-3-hydroxybutyrate [periplasm] <=> (R)-3-hydroxybutyrate [cytoplasm]

91. R 2 3 Butanediol diffusion extracellular to periplasm (BTD_RRtex)
   R R 2 3 Butanediol [extracellular] <=> R R 2 3 Butanediol [periplasm]

92. R R butanediol transport inout via diffusion reversible, periplasmatic (BTDt1_RRpp)
   R R 2 3 Butanediol [cytoplasm] <=> R R 2 3 Butanediol [periplasm]

93. butanesulfonate diffusion extracellular to periplasm (BUTSO3tex)
   butanesulfonate [extracellular] <=> butanesulfonate [periplasm]

94. butanesulfonate transport via ABC system, periplasmatic (BUTSO3abcpp)
   ATP [cytoplasm] + butanesulfonate [periplasm] + Water [cytoplasm] => ADP [cytoplasm] + butanesulfonate [cytoplasm] + proton [cytoplasm] + hydrogenphosphate [cytoplasm]

95. Benzamide transport via proton symport, periplasm (BZAMt2rpp)
   Benzamide [periplasm] + proton [periplasm] <=> Benzamide [cytoplasm] + proton [cytoplasm]

96. beta-glucuronidase reaction product export Benzoate, periplasmatic (BZtepp)
   benzoate [cytoplasm] => benzoate [periplasm]

97. benzoate diffusion extracellular to periplasm (BZtex)
   benzoate [extracellular] <=> benzoate [periplasm]

98. chenodeoxycholate diffusion extracellular to periplasm (C02528tex)
   chenodeoxycholate [extracellular] <=> chenodeoxycholate [periplasm]

99. calcium(2+) diffusion extracellular to periplasm (CA2tex), EC 3.6.3.8
   calcium(2+) [extracellular] <=> calcium(2+) [periplasm]

100. Calcium transport via proton antiport, irreversible, periplasmatic (CAt4ipp)
   calcium(2+) [periplasm] + proton [cytoplasm] => calcium(2+) [cytoplasm] + proton [periplasm]

101. Cob(I)alamin diffusion extracellular to periplasm (CBL1tex)
   Cob(I)alamin [extracellular] <=> Cob(I)alamin [periplasm]

102. Cob(1)alamin transport via ABC system, periplasmatic (CBL1abcpp), EC 3.6.3.33
   ATP [cytoplasm] + Cob(I)alamin [periplasm] + Water [cytoplasm] => ADP [cytoplasm] + Cob(I)alamin [cytoplasm] + proton [cytoplasm] + hydrogenphosphate [cytoplasm]

103. Cobalamin secretion, periplasmatic (CBl1tepp)
   Cob(I)alamin [cytoplasm] => Cob(I)alamin [periplasm]

104. Cob(II)alamin diffusion extracellular to periplasm (CBL2tex)
   Cob(II)alamin [extracellular] <=> Cob(II)alamin [periplasm]

105. Cob(II)alamin transport via ABC system, periplasmatic (CBL2abcpp)
   ATP [cytoplasm] + Cob(II)alamin [periplasm] + Water [cytoplasm] => ADP [cytoplasm] + Cob(II)alamin [cytoplasm] + proton [cytoplasm] + hydrogenphosphate [cytoplasm]

106. cadmium transport out via ABC system, periplasmatic (CD2abc1pp)
   ATP [cytoplasm] + Cadmium [cytoplasm] + Water [cytoplasm] => ADP [cytoplasm] + Cadmium [periplasm] + proton [cytoplasm] + hydrogenphosphate [cytoplasm]

107. Cadmium diffusion extracellular to periplasm (CD2tex)
   Cadmium [extracellular] <=> Cadmium [periplasm]

108. cellobiose diffusion extracellular to periplasm (CELLBtex)
   cellobiose [extracellular] <=> cellobiose [periplasm]

109. cellobiose transport via PEPPyr PTS, periplasmatic (CELBptspp)
   cellobiose [periplasm] + Phosphoenolpyruvate [cytoplasm] => 6-Phospho-beta-D-glucosyl-(1,4)-D-glucose [cytoplasm] + Pyruvate [cytoplasm]

110. L-cysteinylglycine diffusion extracellular to periplasm (CGLYtex)
   L-cysteinylglycine [extracellular] <=> L-cysteinylglycine [periplasm]

111. L-cysteinylglycine transport via ABC system, periplasmatic (CGLYabcpp)
   ATP [cytoplasm] + L-cysteinylglycine [periplasm] + Water [cytoplasm] => ADP [cytoplasm] + L-cysteinylglycine [cytoplasm] + proton [cytoplasm] + hydrogenphosphate [cytoplasm]

112. Chloramphenicol diffusion extracellular to periplasm (CHLPHNCLtex)
   Chloramphenicol [extracellular] <=> Chloramphenicol [periplasm]

113. Cholate diffusion extracellular to periplasm (CHOLATEtex)
   Cholate [extracellular] <=> Cholate [periplasm]

114. Choline diffusion extracellular to periplasm (CHOLtex)
   Choline [extracellular] <=> Choline [periplasm]

115. choline transport via proton symport, reversible, periplasmatic (CHLt2rpp)
   Choline [periplasm] + proton [periplasm] <=> Choline [cytoplasm] + proton [cytoplasm]

116. Citrate diffusion extracellular to periplasm (CITtex)
   Citrate [extracellular] <=> Citrate [periplasm]

117. citrate transport in via proton symport, periplasmatic (CITt2pp)
   Citrate [periplasm] + proton [periplasm] => Citrate [cytoplasm] + proton [cytoplasm]

118. iron (III) dicitrate transport via ABC system, periplasmatic (FEDCabcpp)
   ATP [cytoplasm] + 2 Citrate [periplasm] + Fe3+ [periplasm] + Water [cytoplasm] => ADP [cytoplasm] + 2 Citrate [cytoplasm] + Fe3+ [cytoplasm] + proton [cytoplasm] + hydrogenphosphate [cytoplasm]

119. Chloride diffusion extracellular to periplasm (CLtex)
   Chloride [extracellular] <=> Chloride [periplasm]

120. Major Facilitator(MFS) TCDB:2.A.1.14.6, periplasmatic (r2137pp)
   Chloride [periplasm] <=> Chloride [cytoplasm]

121. carbon dioxide diffusion extracellular to periplasm (CO2tex)
   Carbon dioxide [extracellular] <=> Carbon dioxide [periplasm]

122. CO2 Transporter via Diffusion, periplasmatic (CO2tpp)
   Carbon dioxide [periplasm] <=> Carbon dioxide [cytoplasm]

123. Co2+ diffusion extracellular to periplasm (COBALT2tex)
   Co2+ [extracellular] <=> Co2+ [periplasm]

124. cobalt transport in/out via permease (no H+), periplasmatic (COBALTt5pp)
   Co2+ [cytoplasm] <=> Co2+ [periplasm]

125. cytosine diffusion extracellular to periplasm (CSNtex)
   cytosine [extracellular] <=> cytosine [periplasm]

126. cytosine transport in via proton symport, periplasmatic (CSNt2pp)
   cytosine [periplasm] + proton [periplasm] => cytosine [cytoplasm] + proton [cytoplasm]

127. Cu2+ diffusion extracellular to periplasm (CU2tex)
   Cu2+ [extracellular] <=> Cu2+ [periplasm]

128. Copper transport via ABC system, periplasmatic (Cuabcpp)
   ATP [cytoplasm] + Cu2+ [periplasm] + Water [cytoplasm] => ADP [cytoplasm] + Cu2+ [cytoplasm] + proton [cytoplasm] + hydrogenphosphate [cytoplasm]

129. Copper export via ATPase, periplasmatic (Cut1pp)
   ATP [cytoplasm] + Cu2+ [cytoplasm] + Water [cytoplasm] => ADP [cytoplasm] + Cu2+ [periplasm] + proton [cytoplasm] + hydrogenphosphate [cytoplasm]

130. Cytidine diffusion extracellular to periplasm (CYTDtex)
   Cytidine [extracellular] <=> Cytidine [periplasm]

131. Cytidine Transport in via Proton Symport, Reversible, periplasmatic (CYTDt2rpp)
   Cytidine [periplasm] + proton [periplasm] <=> Cytidine [cytoplasm] + proton [cytoplasm]

132. Clonazepam diffusion extracellular to periplasm (CZPtex)
   Clonazepam [extracellular] <=> Clonazepam [periplasm]

133. diacetyl transport out via proton antiport, periplasmatic (DACTt3pp)
   Diacetyl [cytoplasm] + proton [periplasm] => Diacetyl [periplasm] + proton [cytoplasm]

134. Diacetyl diffusion extracellular to periplasm (DIACTtex)
   Diacetyl [extracellular] <=> Diacetyl [periplasm]

135. 2-deoxyadenosine diffusion extracellular to periplasm (DAD_2tex)
   2-deoxyadenosine [extracellular] <=> 2-deoxyadenosine [periplasm]

136. deoxyadenosine transport in via proton symport reversible, periplasmatic (DADNt2rpp)
   2-deoxyadenosine [periplasm] + proton [periplasm] <=> 2-deoxyadenosine [cytoplasm] + proton [cytoplasm]

137. deoxycholic acid diffusion extracellular to periplasm (DCHACtex)
   deoxycholic acid [extracellular] <=> deoxycholic acid [periplasm]

138. Deoxycytidine diffusion extracellular to periplasm (DCYTtex)
   Deoxycytidine [extracellular] <=> Deoxycytidine [periplasm]

139. deoxycytidine transport in via proton symport reversible, periplasmatic (DCYTt2rpp)
   Deoxycytidine [periplasm] + proton [periplasm] <=> Deoxycytidine [cytoplasm] + proton [cytoplasm]

140. Gemcitabine diffusion extracellular to periplasm (DFDCYTDtex)
   Gemcitabine [extracellular] <=> Gemcitabine [periplasm]

141. Cytidine Deaminase (Gemcitabine), periplasmatic (DFDCYTDDepp)
   Gemcitabine + Water + proton => 2,2-Difluorodeoxyuridine + Ammonium  (periplasm)

142. 2,2-Difluorodeoxyuridine diffusion extracellular to periplasm (DFDURItex)
   2,2-Difluorodeoxyuridine [extracellular] <=> 2,2-Difluorodeoxyuridine [periplasm]

143. glycochenodeoxycholate diffusion extracellular to periplasm (DGCHOLtex)
   glycochenodeoxycholate [extracellular] <=> glycochenodeoxycholate [periplasm]

144. Deoxyguanosine diffusion extracellular to periplasm (DGSNtex)
   Deoxyguanosine [extracellular] <=> Deoxyguanosine [periplasm]

145. deoxyguanosine transport in via proton symport, periplasmatic (DGSNt2pp)
   Deoxyguanosine [periplasm] + proton [periplasm] => Deoxyguanosine [cytoplasm] + proton [cytoplasm]

146. 2,3-dihydroxicinnamic acid diffusion extracellular to periplasm (DHCINNMtex)
   2,3-dihydroxicinnamic acid [extracellular] <=> 2,3-dihydroxicinnamic acid [periplasm]

147. 2,3-dihydroxicinnamic acid transport in via proton symport reversible, periplasmatic (DHCINNMt2rpp)
   2,3-dihydroxicinnamic acid [periplasm] + proton [periplasm] <=> 2,3-dihydroxicinnamic acid [cytoplasm] + proton [cytoplasm]

148. 3-(2,3-Dihydroxyphenyl)propanoate diffusion extracellular to periplasm (DHPPPNtex)
   3-(2,3-Dihydroxyphenyl)propanoate [extracellular] <=> 3-(2,3-Dihydroxyphenyl)propanoate [periplasm]

149. 3-(2,3-Dihydroxyphenyl)propanoate transport in via proton symport reversible, periplasmatic (DHPPPNt2rpp)
   3-(2,3-Dihydroxyphenyl)propanoate [periplasm] + proton [periplasm] <=> 3-(2,3-Dihydroxyphenyl)propanoate [cytoplasm] + proton [cytoplasm]

150. Deoxyinosine diffusion extracellular to periplasm (DINtex)
   Deoxyinosine [extracellular] <=> Deoxyinosine [periplasm]

151. deoxyinosine transport in via proton symport, periplasmatic (DINSt2pp)
   Deoxyinosine [periplasm] + proton [periplasm] => Deoxyinosine [cytoplasm] + proton [cytoplasm]

152. Dimethyl sulfoxide diffusion extracellular to periplasm (DMSOtex)
   Dimethyl sulfoxide [extracellular] <=> Dimethyl sulfoxide [periplasm]

153. Dimethyl sulfide diffusion extracellular to periplasm (DMStex)
   Dimethyl sulfide [extracellular] <=> Dimethyl sulfide [periplasm]

154. 2-deoxy-D-ribose diffusion extracellular to periplasm (DRIBtex)
   2-deoxy-D-ribose [extracellular] <=> 2-deoxy-D-ribose [periplasm]

155. Deoxyribose transport via ABC system, periplasmatic (DRIBabcpp)
   ATP [cytoplasm] + 2-deoxy-D-ribose [periplasm] + Water [cytoplasm] => ADP [cytoplasm] + 2-deoxy-D-ribose [cytoplasm] + proton [cytoplasm] + hydrogenphosphate [cytoplasm]

156. Deoxyuridine diffusion extracellular to periplasm (DURItex)
   Deoxyuridine [extracellular] <=> Deoxyuridine [periplasm]

157. deoxyuridine transport in via proton symport, periplasmatic (DURIt2pp)
   Deoxyuridine [periplasm] + proton [periplasm] => Deoxyuridine [cytoplasm] + proton [cytoplasm]

158. etha[c] diffusion extracellular to periplasm (ETHAtex)
   Ethanolamine [extracellular] <=> Ethanolamine [periplasm]

159. Ethanolamine transport in via proton symport, periplasmatic (ETHAt2pp)
   Ethanolamine [periplasm] + proton [periplasm] => Ethanolamine [cytoplasm] + proton [cytoplasm]

160. ethanesulfonate diffusion extracellular to periplasm (ETHSO3tex)
   ethanesulfonate [extracellular] <=> ethanesulfonate [periplasm]

161. ethanesulfonate transport via ABC system, periplasmatic (ETHSO3abcpp)
   ATP [cytoplasm] + ethanesulfonate [periplasm] + Water [cytoplasm] => ADP [cytoplasm] + ethanesulfonate [cytoplasm] + proton [cytoplasm] + hydrogenphosphate [cytoplasm]

162. ethanol diffusion extracellular to periplasm (ETOHtex)
   Ethanol [extracellular] <=> Ethanol [periplasm]

163. ethanol reversible transport via proton symport, periplasmatic (ETOHt2rpp)
   Ethanol [periplasm] + proton [periplasm] <=> Ethanol [cytoplasm] + proton [cytoplasm]

164. formaldehyde diffusion extracellular to periplasm (FALDtex)
   formaldehyde [extracellular] <=> formaldehyde [periplasm]

165. Free Diffusion, periplasmatic (r1421pp)
   formaldehyde [periplasm] <=> formaldehyde [cytoplasm]

166. 5-Fluorocytosine diffusion extracellular to periplasm (FCSNtex)
   5-Fluorocytosine [extracellular] <=> 5-Fluorocytosine [periplasm]